One subsystem of Path2Models BMID000000140209, a genome-scale metabolic model of Frankia sp. (strain EuI1c): 12 reactions and 60 genes.
The model assigns no subsystems; reactions are grouped by the KEGG pathway of their KEGG reaction, so a group may be only a fragment of its pathway. Arrows are two-way because the pipeline did not curate directions.

- H(+) + (3E)-2-oxohex-3-enedioate ⇌ CO(2) + 2-Hydroxy-2,4-pentadienoate in the intracellular. 4-Oxalocrotonate carboxy-lyase (EC 4.1.1.77), encoded by FraEuI1c_1245 or MetaCyc_GHN6_1264_MONOMER. KEGG R02602.
- H2O + 2-Hydroxy-2,4-pentadienoate ⇌ 4-hydroxy-2-oxopentanoate in the intracellular. R02601 (EC 4.2.1.-, 4.2.1.80), encoded by FraEuI1c_4106 or MetaCyc_GHN6_4139_MONOMER or MetaCyc_GHN6_5394_MONOMER. KEGG R02601.
- pyruvate + acetaldehyde ⇌ 4-hydroxy-2-oxopentanoate in the intracellular. 4-hydroxy-2-oxopentanoate pyruvate-lyase (acetaldehyde-forming) (EC 4.1.3.39), encoded by FraEuI1c_4108 or FraEuI1c_5353 or MetaCyc_GHN6_4141_MONOMER or MetaCyc_GHN6_5392_MONOMER. KEGG R00750.
- H2O + 2-Hydroxy-6-oxo-(2'-aminophenyl)-hexa-2,4-dienoate ⇌ H(+) + anthranilate + 2-Hydroxy-2,4-pentadienoate in the intracellular. 2-hydroxy-6-oxo-(2'-aminophenyl)-hexa-2,4-dienoate benzoylhydrolase (EC 3.7.1.-, 3.7.1.13), no gene assigned. KEGG R05365.
- H(+) + NADH(2-) + acetyl-CoA(4-) ⇌ CoA + acetaldehyde + NAD(+) in the intracellular. acetaldehyde:NAD+ oxidoreductase (CoA-acetylating) (EC 1.2.1.10), encoded by FraEuI1c_4107 or FraEuI1c_5354 or MetaCyc_GHN6_798_MONOMER or MetaCyc_GHN6_1419_MONOMER or MetaCyc_GHN6_1430_MONOMER or MetaCyc_GHN6_1475_MONOMER or MetaCyc_GHN6_1953_MONOMER or MetaCyc_GHN6_2466_MONOMER or MetaCyc_GHN6_2567_MONOMER or MetaCyc_GHN6_2861_MONOMER or MetaCyc_GHN6_2876_MONOMER or MetaCyc_GHN6_2889_MONOMER or MetaCyc_GHN6_3339_MONOMER or MetaCyc_GHN6_3353_MONOMER or MetaCyc_GHN6_3369_MONOMER or MetaCyc_GHN6_3423_MONOMER or MetaCyc_GHN6_3427_MONOMER or MetaCyc_GHN6_3446_MONOMER or MetaCyc_GHN6_3887_MONOMER or MetaCyc_GHN6_4009_MONOMER or MetaCyc_GHN6_4010_MONOMER or MetaCyc_GHN6_4094_MONOMER or MetaCyc_GHN6_4167_MONOMER or MetaCyc_GHN6_4209_MONOMER or MetaCyc_GHN6_4218_MONOMER or MetaCyc_GHN6_4344_MONOMER or MetaCyc_GHN6_4354_MONOMER or MetaCyc_GHN6_4398_MONOMER or MetaCyc_GHN6_4464_MONOMER or MetaCyc_GHN6_4476_MONOMER or MetaCyc_GHN6_4994_MONOMER or MetaCyc_GHN6_5139_MONOMER or MetaCyc_GHN6_5183_MONOMER or MetaCyc_GHN6_5249_MONOMER or MetaCyc_GHN6_5346_MONOMER or MetaCyc_GHN6_5358_MONOMER or MetaCyc_GHN6_5407_MONOMER or MetaCyc_GHN6_5437_MONOMER or MetaCyc_GHN6_5457_MONOMER or MetaCyc_GHN6_5522_MONOMER or MetaCyc_GHN6_5539_MONOMER or MetaCyc_GHN6_5740_MONOMER or MetaCyc_GHN6_5814_MONOMER or MetaCyc_GHN6_6037_MONOMER or MetaCyc_GHN6_4140_MONOMER or MetaCyc_GHN6_5393_MONOMER. KEGG R00228.
- H(+) + NADH(2-) + biphenyl + dioxygen ⇌ (1S,2R)-3-phenylcyclohexa-3,5-diene-1,2-diol + NAD(+) in the intracellular. biphenyl,NADH2:oxygen oxidoreductase (2,3-hydroxylating) (EC 1.14.12.18), encoded by FraEuI1c_3228 or FraEuI1c_4098 or FraEuI1c_4852 or FraEuI1c_5288. KEGG R05263.
- H(+) + biphenyl + dioxygen + NADPH ⇌ (1S,2R)-3-phenylcyclohexa-3,5-diene-1,2-diol + NADP(+) in the intracellular. biphenyl,NADH:oxygen oxidoreductase (2,3-hydroxylating) (EC 1.14.12.18), encoded by FraEuI1c_3228 or FraEuI1c_4098 or FraEuI1c_4852 or FraEuI1c_5288. KEGG R05264.
- H(+) + dioxygen + NADPH + 4-chlorobiphenyl ⇌ NADP(+) + (1S,2R)-3-(4-chlorophenyl)cyclohexa-3,5-diene-1,2-diol in the intracellular. R05262 (EC 1.14.12.18), encoded by FraEuI1c_3228 or FraEuI1c_4098 or FraEuI1c_4852 or FraEuI1c_5288. KEGG R05262.
- H(+) + NADH(2-) + dioxygen + 4-chlorobiphenyl ⇌ (1S,2R)-3-(4-chlorophenyl)cyclohexa-3,5-diene-1,2-diol + NAD(+) in the intracellular. biphenyl,NADH:oxygen oxidoreductase (2,3-hydroxylating) (EC 1.14.12.18), encoded by FraEuI1c_3228 or FraEuI1c_4098 or FraEuI1c_4852 or FraEuI1c_5288. KEGG R05261.
- H(+) + 9H-carbazole + dioxygen + NADPH ⇌ 2'-aminobiphenyl-2,3-diol + NADP(+) in the intracellular. 9H-carbazole,NADPH:oxygen oxidoreductase (2,3-hydroxylating) (EC 1.14.12.22), no gene assigned. KEGG R09512.
- H(+) + 2-Hydroxy-6-oxo-(2'-aminophenyl)-hexa-2,4-dienoate ⇌ 2'-aminobiphenyl-2,3-diol + dioxygen in the intracellular. R05415 (EC 1.13.11.-, 1.13.11.39), encoded by MetaCyc_GHN6_5734_MONOMER. KEGG R05415.
- H(+) + 2,6-Dioxo-6-phenylhexa-3-enoate ⇌ biphenyl-2,3-diol + dioxygen in the intracellular. Biphenyl-2,3-diol:oxygen 1,2-oxidoreductase (decyclizing) (EC 1.13.11.39), encoded by MetaCyc_GHN6_5734_MONOMER. KEGG R03462.

Genes: FraEuI1c_4108, FraEuI1c_5353, MetaCyc_GHN6_4141_MONOMER, MetaCyc_GHN6_5392_MONOMER, FraEuI1c_4106, MetaCyc_GHN6_4139_MONOMER, MetaCyc_GHN6_5394_MONOMER, FraEuI1c_1245, MetaCyc_GHN6_1264_MONOMER, FraEuI1c_4107, FraEuI1c_5354, MetaCyc_GHN6_798_MONOMER, MetaCyc_GHN6_1419_MONOMER, MetaCyc_GHN6_1430_MONOMER, MetaCyc_GHN6_1475_MONOMER, MetaCyc_GHN6_1953_MONOMER, MetaCyc_GHN6_2466_MONOMER, MetaCyc_GHN6_2567_MONOMER, MetaCyc_GHN6_2861_MONOMER, MetaCyc_GHN6_2876_MONOMER, MetaCyc_GHN6_2889_MONOMER, MetaCyc_GHN6_3339_MONOMER, MetaCyc_GHN6_3353_MONOMER, MetaCyc_GHN6_3369_MONOMER, MetaCyc_GHN6_3423_MONOMER, MetaCyc_GHN6_3427_MONOMER, MetaCyc_GHN6_3446_MONOMER, MetaCyc_GHN6_3887_MONOMER, MetaCyc_GHN6_4009_MONOMER, MetaCyc_GHN6_4010_MONOMER, MetaCyc_GHN6_4094_MONOMER, MetaCyc_GHN6_4167_MONOMER, MetaCyc_GHN6_4209_MONOMER, MetaCyc_GHN6_4218_MONOMER, MetaCyc_GHN6_4344_MONOMER, MetaCyc_GHN6_4354_MONOMER, MetaCyc_GHN6_4398_MONOMER, MetaCyc_GHN6_4464_MONOMER, MetaCyc_GHN6_4476_MONOMER, MetaCyc_GHN6_4994_MONOMER, MetaCyc_GHN6_5139_MONOMER, MetaCyc_GHN6_5183_MONOMER, MetaCyc_GHN6_5249_MONOMER, MetaCyc_GHN6_5346_MONOMER, MetaCyc_GHN6_5358_MONOMER, MetaCyc_GHN6_5407_MONOMER, MetaCyc_GHN6_5437_MONOMER, MetaCyc_GHN6_5457_MONOMER, MetaCyc_GHN6_5522_MONOMER, MetaCyc_GHN6_5539_MONOMER, MetaCyc_GHN6_5740_MONOMER, MetaCyc_GHN6_5814_MONOMER, MetaCyc_GHN6_6037_MONOMER, MetaCyc_GHN6_4140_MONOMER, MetaCyc_GHN6_5393_MONOMER, FraEuI1c_3228, FraEuI1c_4098, FraEuI1c_4852, FraEuI1c_5288, MetaCyc_GHN6_5734_MONOMER

Subsystem: Dioxin degradation